33033.16 (emmamglass/ProbioticsAndWomensHealth): Pentose phosphate pathway
Organism: Parvimonas micra
11 reactions and 11 genes.
The model file names no subsystems; reactions are grouped by the subsystem or pathway that their identifiers have in BiGG, VMH, KEGG or MetaCyc, so a group may be only a fragment of its pathway.
The model names genes by KEGG entries, such as pmic:NW74_05100. These are probably homologs, not this organism's own genes.

1. Phosphoglucomutase, EC 5.4.2.2, 5.4.2.7
   Ribose 1-phosphate <=> alpha-D-Ribose 5-phosphate  (cytosol)
   Genes: pmic:NW74_05100 or sll:SLITO_v1c08020

2. Transketolase, EC 2.2.1.1
   D-Xylulose5-phosphate + alpha-D-Ribose 5-phosphate <=> Glyceraldehyde3-phosphate + Sedoheptulose7-phosphate  (cytosol)
   Genes: pmic:NW74_05080

3. D-Fructose 6-phosphate:D-glyceraldehyde-3-phosphate glycolaldehyde transferase, EC 2.2.1.1
   D-Xylulose5-phosphate + D-Erythrose4-phosphate <=> 6-O-phosphonato-beta-D-fructofuranose + Glyceraldehyde3-phosphate  (cytosol)
   Genes: pmic:NW74_05080

4. 2-Deoxy-D-Ribose-5-Phosphate Acetaldehyde-Lyase (D-Glyceraldehyde-3-Phosphate-Forming), EC 4.1.2.4
   deoxyribose-5-phosphate <=> Acetaldehyde + Glyceraldehyde3-phosphate  (cytosol)
   Genes: pmic:NW74_05950

5. Transaldolase, EC 2.2.1.2
   Glyceraldehyde3-phosphate + Sedoheptulose7-phosphate <=> D-fructose-6-phosphate + D-Erythrose4-phosphate  (cytosol)
   Genes: pmic:NW74_07310

6. Phosphogluconate Dehydrogenase (Decarboxylating), EC 1.1.1.351, 1.1.1.44
   6-Phospho-D-gluconate + NADP <=> D-Ribulose5-phosphate + NADPH + CO2  (cytosol)
   Genes: mkr:MKOR_00050 or snu:SPNA45_01674

7. 5-phosphoribose isomerase, EC 5.3.1.6
   ribose-5-phosphate <=> D-Ribulose5-phosphate  (cytosol)
   Genes: pmic:NW74_00330

8. Erythrose-4-Phosphate Epimerase, EC 5.1.3.1
   D-Ribulose5-phosphate <=> D-Xylulose5-phosphate  (cytosol)
   Genes: pmic:NW74_05485

9. Ribokinase, EC 2.7.1.15
   D-Ribose + ATP <=> ADP + H+ + ribose-5-phosphate  (cytosol)
   Genes: mbj:KQ51_01759

10. 5-phosphoribose pyrophosphorylase, EC 2.7.6.1
   ATP + ribose-5-phosphate <=> AMP + H+ + PRPP  (cytosol)
   Genes: pmic:NW74_04550

11. Deoxyribokinase, EC 2.7.1.15
   ADP + H+ + deoxyribose-5-phosphate <=> Thyminose + ATP  (cytosol)
   Genes: mbj:KQ51_01759